One subsystem of AGORA2 Enterococcus faecium E980, a genome-scale metabolic model of Enterococcus faecium E980, version 2.01: 16 reactions and 24 genes.

reaction | equation | compartment | EC | gene rule | PMID
N-Acetylglucosamine Kinase | N-acetyl-D-glucosamine + ATP → N-acetyl-D-glucosamine 6-phosphate(2-) + ADP + H+ | cytosol | 2.7.1.59 | - | -
Phosphoacetylglucosamine Mutase | N-acetyl-D-glucosamine 6-phosphate(2-) ⇌ N-Acetyl-D-glucosamine 1-phosphate | cytosol | 5.4.2.3 | WP_002291118.1 or EFME980_RS08575 | -
UDP-N-Acetylglucosamine Diphosphorylase | N-Acetyl-D-glucosamine 1-phosphate + H+ + UTP → Diphosphate + UDP-N-acetyl-alpha-D-glucosamine(2-) | cytosol | 2.7.7.23 | 529885.3.2269_5_4.peg | -
UDP-N-acetylglucosamine 2-epimerase | UDP-N-acetyl-alpha-D-glucosamine(2-) ⇌ UDP-N-acetyl-D-mannosamine | cytosol | 5.1.3.14 | WP_002289362.1 | -
beta-1,4-N-acetylmannosaminyltransferase | UDP-N-acetyl-D-mannosamine + Undecaprenyl diphospho N-acetyl-glucosamine ⇌ N-Acetyl-beta-D-mannosaminyl-1,4-N-acetyl-D- glucosaminyldiphosphoundecaprenol + H+ + UDP | cytosol | 2.4.1.187 | - | -
UDP-N-acetyl-D-glucosamine 2-epimerase (Hydrolysis) | H2O + UDP-N-acetyl-alpha-D-glucosamine(2-) ⇌ N-acetyl-D-mannosamine + H+ + UDP | cytosol | 3.2.1.183, 5.1.3.14, 5.1.3.7 | WP_002289362.1 | -
N-acetylneuraminate synthase | N-acetyl-D-mannosamine + H2O + Phosphoenolpyruvate → N-acetylneuraminate + phosphate | cytosol | 2.5.1.56, 4.1.3.19 | (EFME980_RS14480 or WP_002292874.1) or WP_002292731.1 | -
N-Acetyl-D-Mannosamine Kinase | N-acetyl-D-mannosamine + ATP → N-acetyl-D-mannosamine 6-phosphate(2-) + ADP + H+ | cytosol | 2.7.1.60 | EFME980_RS14085 or WP_002292785.1 | -
N-Acetylneuraminate 9-Phosphate Pyruvate-Lyase (Pyruvate-Phosphorylating) | N-acetyl-D-mannosamine 6-phosphate(2-) + H2O + Phosphoenolpyruvate → N-Acetylneuraminate 9-phosphate + phosphate | cytosol | 2.5.1.57 | WP_002292731.1 | -
N-acetylmannosamine 6-phosphate epimerase | N-acetyl-D-mannosamine 6-phosphate(2-) ⇌ N-acetyl-D-glucosamine 6-phosphate(2-) | cytosol | 5.1.3.9 | EFME980_RS07210 or WP_002290694.1 | -
N-Acetylglucosamine-6-Phosphate Deacetylase | N-acetyl-D-glucosamine 6-phosphate(2-) + H2O → Acetate + D-Glucosamine 6-phosphate | cytosol | 3.5.1.25 | EFME980_RS13755 or WP_002292705.1 | -
Glucosamine-6-Phosphate Deaminase | D-Glucosamine 6-phosphate + H2O → D-Fructose 6-phosphate + Ammonium | cytosol | 3.5.99.6 | EFME980_RS06755 or nagB [WP_002287787.1] | -
Glutamine-Fructose-6-Phosphate Transaminase | D-Fructose 6-phosphate + L-glutamine → D-Glucosamine 6-phosphate + L-glutamate | cytosol | 2.6.1.16 | 529885.3.1562.peg | -
UDP-N-Acetylglucosamine 4-Epimerase | UDP-N-acetyl-alpha-D-glucosamine(2-) ⇌ UDP-N-acetyl-D-galactosamine(2-) | cytosol | 5.1.3.7 | WP_002289372.1 or WP_002342220.1 or EFME980_RS06005 or EFME980_RS14445 | -
UDP-N-acetylglucosamine 1-carboxyvinyltransferase (EC 2.5.1.7) | Phosphoenolpyruvate + UDP-N-acetyl-alpha-D-glucosamine(2-) ⇌ phosphate + UDP-N-acetyl-3-O-(1-carboxyvinyl)-D-glucosamine | cytosol | 2.5.1.7 | WP_002290334.1 or EFME980_RS04755 or WP_002292791.1 or EFME980_RS14100 | -
UDPglucosamine 4-epimerase | UDP-glucosamine ⇌ UDP-galactosamine | cytosol | - | WP_002342220.1 or EFME980_RS14445 or EFME980_RS06005 or WP_002289372.1 | -

Subsystem: Aminosugar metabolism